Biosynthesis of nucleotide sugars - Loigolactobacillus backii
KEGG pathway lbt01250
Organism: Loigolactobacillus backii (Prokaryotes > Bacteria > Bacilli > Loigolactobacillus)
The steps and any description are KEGG's general ones. This genome's genes are matched to them by orthology.
Class: Pathway map

UDP-MurNAc biosynthesis, Fru-6P => UDP-MurNAc (module M00995, complete in this genome):
Step 1: D-Fructose 6-phosphate => D-Glucosamine 6-phosphate. L-Glutamine + D-Fructose 6-phosphate <=> L-Glutamate + D-Glucosamine 6-phosphate (R00768, EC 2.6.1.16). Catalysed by glutamine---fructose-6-phosphate transaminase (isomerizing): AYR52_06475.
Step 2: D-Glucosamine 6-phosphate => alpha-D-Glucosamine 1-phosphate. alpha-D-Glucosamine 1-phosphate <=> D-Glucosamine 6-phosphate (R02060, EC 5.4.2.10). Catalysed by phosphoglucosamine mutase: AYR52_06480.
Step 3: alpha-D-Glucosamine 1-phosphate => N-Acetyl-alpha-D-glucosamine 1-phosphate. Acetyl-CoA + alpha-D-Glucosamine 1-phosphate <=> CoA + N-Acetyl-alpha-D-glucosamine 1-phosphate (R05332, EC 2.3.1.157). Catalysed by bifunctional UDP-N-acetylglucosamine pyrophosphorylase / glucosamine-1-phosphate N-acetyltransferase: AYR52_08370.
Step 4: N-Acetyl-alpha-D-glucosamine 1-phosphate => UDP-N-acetyl-alpha-D-glucosamine. UTP + N-Acetyl-alpha-D-glucosamine 1-phosphate <=> Diphosphate + UDP-N-acetyl-alpha-D-glucosamine (R00416, EC 2.7.7.23). Catalysed by bifunctional UDP-N-acetylglucosamine pyrophosphorylase / glucosamine-1-phosphate N-acetyltransferase: AYR52_08370.
Step 5: UDP-N-acetyl-alpha-D-glucosamine => UDP-N-acetyl-3-(1-carboxyvinyl)-D-glucosamine. Phosphoenolpyruvate + UDP-N-acetyl-alpha-D-glucosamine <=> UDP-N-acetyl-3-(1-carboxyvinyl)-D-glucosamine + Orthophosphate (R00660, EC 2.5.1.7). Catalysed by UDP-N-acetylglucosamine 1-carboxyvinyltransferase: AYR52_06095, AYR52_08315.
Step 6: UDP-N-acetyl-3-(1-carboxyvinyl)-D-glucosamine => UDP-N-acetylmuramate. UDP-N-acetylmuramate + NAD+ <=> UDP-N-acetyl-3-(1-carboxyvinyl)-D-glucosamine + NADH + H+ (R03191, EC 1.3.1.98). Catalysed by UDP-N-acetylmuramate dehydrogenase: murB (AYR52_06525). Alternatively: UDP-N-acetylmuramate + NADP+ <=> UDP-N-acetyl-3-(1-carboxyvinyl)-D-glucosamine + NADPH + H+ (R03192, EC 1.3.1.98). Catalysed by UDP-N-acetylmuramate dehydrogenase: murB.

dTDP-L-Rha biosynthesis, Glc-1P => dTDP-L-Rha (module M00793, complete in this genome):
Step 1: D-Glucose 1-phosphate => dTDP-glucose. dTTP + D-Glucose 1-phosphate <=> Diphosphate + dTDP-glucose (R02328, EC 2.7.7.24). Catalysed by glucose-1-phosphate thymidylyltransferase: AYR52_01285.
Step 2: dTDP-glucose => dTDP-4-oxo-6-deoxy-D-glucose. dTDP-glucose <=> dTDP-4-oxo-6-deoxy-D-glucose + H2O (R06513, EC 4.2.1.46). Catalysed by dTDP-glucose 4,6-dehydratase: AYR52_01295.
Step 3: dTDP-4-oxo-6-deoxy-D-glucose <=> dTDP-4-dehydro-beta-L-rhamnose (R06514, EC 5.1.3.13). Catalysed by dTDP-4-dehydrorhamnose 3,5-epimerase: AYR52_01290.
Step 4: dTDP-4-dehydro-beta-L-rhamnose => dTDP-L-rhamnose. dTDP-L-rhamnose + NADP+ <=> dTDP-4-dehydro-beta-L-rhamnose + NADPH + H+ (R02777, EC 1.1.1.133). Catalysed by dTDP-4-dehydrorhamnose reductase: AYR52_01300.

UDP-Glc biosynthesis, Glc => UDP-Glc (module M00549, complete in this genome):
Step 1: alpha-D-Glucose => alpha-D-Glucose 6-phosphate. ATP + alpha-D-Glucose <=> ADP + alpha-D-Glucose 6-phosphate (R01786, EC 2.7.1.2). Catalysed by glucokinase: AYR52_03185.
Step 2: alpha-D-Glucose 6-phosphate => D-Glucose 1-phosphate. D-Glucose 1-phosphate <=> alpha-D-Glucose 6-phosphate (R00959, EC 5.4.2.2). Catalysed by phosphoglucomutase: AYR52_06680.
Step 3: D-Glucose 1-phosphate => UDP-glucose. UTP + D-Glucose 1-phosphate <=> Diphosphate + UDP-glucose (R00289, EC 2.7.7.9). Catalysed by UTP--glucose-1-phosphate uridylyltransferase: AYR52_02125, AYR52_07415.

UDP-Galf biosynthesis, UDP-Glc => UDP-Galf (module M01004, complete in this genome):
Step 1: UDP-glucose <=> UDP-alpha-D-galactose (R00291, EC 5.1.3.2). Catalysed by UDP-glucose 4-epimerase: AYR52_08805.
Step 2: UDP-alpha-D-galactose <=> UDP-alpha-D-galactofuranose (R00505, EC 5.4.99.9). Catalysed by UDP-galactopyranose mutase: AYR52_01990.

Further reactions:
* D-Fructose 6-phosphate <=> D-Mannose 6-phosphate. D-Mannose 6-phosphate <=> D-Fructose 6-phosphate (R00772, EC 5.3.1.8). Catalysed by mannose-6-phosphate isomerase: AYR52_06185.
* alpha-D-Glucose 6-phosphate <=> D-Fructose 6-phosphate (R13199, EC 5.3.1.9). Catalysed by glucose-6-phosphate isomerase: pgi (AYR52_06260).
* UDP-L-arabinose <=> UDP-L-arabinofuranose (R09009, EC 5.4.99.9). Catalysed by UDP-galactopyranose mutase: AYR52_01990.

Modules complete in this genome:
* UDP-Glc biosynthesis, Glc => UDP-Glc (M00549)
* dTDP-L-Rha biosynthesis, Glc-1P => dTDP-L-Rha (M00793)
* UDP-GlcNAc biosynthesis, prokaryotes, Fru-6P => UDP-GlcNAc (M00909)
* UDP-MurNAc biosynthesis, Fru-6P => UDP-MurNAc (M00995)
* UDP-Galf biosynthesis, UDP-Glc => UDP-Galf (M01004)
